C5-Branched dibasic acid metabolism - Mannheimia haemolytica D153
KEGG pathway mhae00660
Organism: Mannheimia haemolytica D153 (Prokaryotes > Bacteria > other Gammaproteobacteria > Mannheimia)
The steps and any description are KEGG's general ones. This genome's genes are matched to them by orthology.
Class: Metabolism > Carbohydrate metabolism

[Isoleucine biosynthesis, pyruvate => 2-oxobutanoate (module M00535, partly present)]
1. Pyruvate => (R)-2-Methylmalate. Reaction R07399. No gene is listed for this step.
2. (R)-2-Methylmalate <=> 2-Methylmaleate. (R)-2-Methylmalate <=> 2-Methylmaleate + H2O (R03896, EC 4.2.1.35). Catalysed by 3-isopropylmalate/(R)-2-methylmalate dehydratase large subunit: F382_10490; 3-isopropylmalate/(R)-2-methylmalate dehydratase small subunit: leuD (F382_10485).
3. 2-Methylmaleate <=> D-erythro-3-Methylmalate. 2-Methylmaleate + H2O <=> D-erythro-3-Methylmalate (R03898, EC 4.2.1.35). Catalysed by 3-isopropylmalate/(R)-2-methylmalate dehydratase large subunit: F382_10490; 3-isopropylmalate/(R)-2-methylmalate dehydratase small subunit: leuD.
4. D-erythro-3-Methylmalate <=> 2-Oxobutanoate. 2-Oxobutanoate + CO2 + NADH + H+ <=> D-erythro-3-Methylmalate + NAD+ (R00994, EC 1.1.1.85). Catalysed by 3-isopropylmalate dehydrogenase: F382_02255.

[Further reactions]
- Pyruvate => (S)-2-Acetolactate. (S)-2-Acetolactate + CO2 <=> 2 Pyruvate (R00226, EC 2.2.1.6). Catalysed by acetolactate synthase I/II/III large subunit: F382_01285, F382_10670; acetolactate synthase I/III small subunit: ilvH (F382_01280); acetolactate synthase II small subunit: F382_10665.
- Itaconate <=> Itaconyl-CoA. ATP + Itaconate + CoA <=> ADP + Orthophosphate + Itaconyl-CoA (R02404, EC 6.2.1.5). Catalysed by succinyl-CoA synthetase alpha subunit: F382_02365; succinyl-CoA synthetase beta subunit: sucC (F382_02360).

[Compounds on the reference map, across all species]
Pyruvate; Acetyl-CoA; L-Glutamate; 2-Oxoglutarate; Acetate; Glyoxylate; Propanoyl-CoA; 2-Oxobutanoate; cis-Aconitate; Itaconate; Itaconyl-CoA; 4-Methylene-L-glutamate; (R)-Acetoin; (3S)-Citramalyl-CoA; 4-Methylene-L-glutamine; Mesaconate; 2-Methylmaleate; trans-Aconitate; (R)-2-Methylmalate; (S)-2-Methylmalate; 2-Hydroxyglutarate; Propanoyl phosphate; L-threo-3-Methylaspartate; (S)-2-Acetolactate; L-erythro-3-Methylmalyl-CoA; 2-Methylfumaryl-CoA; L-threo-3-Methylmalate; Methyloxaloacetate; D-threo-3-Methylmalate; D-erythro-3-Methylmalate; Parapyruvate; 4-Hydroxy-4-methylglutamate; 4-Methylene-2-oxoglutarate; 4-Methyl-L-glutamate; 2-Hydroxyparaconate

[Related pathways]
- Glycolysis / Gluconeogenesis; Citrate cycle (TCA cycle); Alanine, aspartate and glutamate metabolism; Valine, leucine and isoleucine biosynthesis; Pyruvate metabolism; Propanoate metabolism; Nicotinate and nicotinamide metabolism
